Latilactobacillus_curvatus_ELA214117__testmultiplegenomes.RAST.fbamodel (TheMEMOLab/SalmonMicrobialGenomeAtlas_SMGA): Pyrimidine metabolism
Organism: Latilactobacillus curvatus
49 reactions and 28 genes.
The model file names no subsystems; reactions are grouped by the subsystem or pathway that their identifiers have in BiGG, VMH, KEGG or MetaCyc, so a group may be only a fragment of its pathway.

- ATP + CMP + H+ ⇌ ADP + CDP in the cytosol_0. ATP:CMP phosphotransferase (EC 2.7.4.14, 2.7.4.25), encoded by Latilactobacillus_curvatus_ELA214117__testmultiplegenomes.RAST.CDS.689.
- CDP + trdrd → H2O + dCDP + trdox in the cytosol_0. 2'-Deoxycytidine diphosphate:oxidized-thioredoxin 2'-oxidoreductase (EC 1.17.4.1), encoded by Latilactobacillus_curvatus_ELA214117__testmultiplegenomes.RAST.CDS.1771 and Latilactobacillus_curvatus_ELA214117__testmultiplegenomes.RAST.CDS.1770 and Latilactobacillus_curvatus_ELA214117__testmultiplegenomes.RAST.CDS.1099.
- ATP + H+ + dCMP ⇌ ADP + dCDP in the cytosol_0. ATP dCMP phosphotransferase (EC 2.7.4.14, 2.7.4.25), encoded by Latilactobacillus_curvatus_ELA214117__testmultiplegenomes.RAST.CDS.689.
- dCTP + Cytidine ⇌ CMP + H+ + dCDP in the cytosol_0. dCTP:cytidine 5'-phosphotransferase (EC 2.7.1.48), encoded by Latilactobacillus_curvatus_ELA214117__testmultiplegenomes.RAST.CDS.489.
- Uridine + dCTP ⇌ H+ + UMP + dCDP in the cytosol_0. dCTP:uridine 5'-phosphotransferase (EC 2.7.1.48), encoded by Latilactobacillus_curvatus_ELA214117__testmultiplegenomes.RAST.CDS.489.
- dATP + Uridine ⇌ H+ + UMP + dADP in the cytosol_0. dATP:uridine 5'-phosphotransferase (EC 2.7.1.48), encoded by Latilactobacillus_curvatus_ELA214117__testmultiplegenomes.RAST.CDS.489.
- dGTP + Uridine ⇌ H+ + UMP + dGDP in the cytosol_0. dGTP:uridine 5'-phosphotransferase (EC 2.7.1.48), encoded by Latilactobacillus_curvatus_ELA214117__testmultiplegenomes.RAST.CDS.489.
- ATP + H+ + UMP ⇌ ADP + UDP in the cytosol_0. ATP UMP phosphotransferase (EC 2.7.4.14, 2.7.4.22, 2.7.4.4), encoded by Latilactobacillus_curvatus_ELA214117__testmultiplegenomes.RAST.CDS.1472.
- Uridine + dUTP ⇌ H+ + UMP + dUDP in the cytosol_0. dUTP:uridine 5'-phosphotransferase (EC 2.7.1.48), encoded by Latilactobacillus_curvatus_ELA214117__testmultiplegenomes.RAST.CDS.489.
- ITP + Uridine ⇌ H+ + IDP + UMP in the cytosol_0. ITP:uridine 5'-phosphotransferase (EC 2.7.1.48), encoded by Latilactobacillus_curvatus_ELA214117__testmultiplegenomes.RAST.CDS.489.
- ITP + Cytidine ⇌ CMP + H+ + IDP in the cytosol_0. ITP:cytidine 5'-phosphotransferase (EC 2.7.1.48), encoded by Latilactobacillus_curvatus_ELA214117__testmultiplegenomes.RAST.CDS.489.
- dUTP + Cytidine ⇌ CMP + H+ + dUDP in the cytosol_0. dUTP:cytidine 5'-phosphotransferase (EC 2.7.1.48), encoded by Latilactobacillus_curvatus_ELA214117__testmultiplegenomes.RAST.CDS.489.
- ATP + H+ + dUMP ⇌ ADP + dUDP in the cytosol_0. ATP dUMP phosphotransferase (EC 2.7.4.4, 2.7.4.9), encoded by Latilactobacillus_curvatus_ELA214117__testmultiplegenomes.RAST.CDS.811.
- dGTP + Cytidine ⇌ CMP + H+ + dGDP in the cytosol_0. dGTP:cytidine 5'-phosphotransferase (EC 2.7.1.48), encoded by Latilactobacillus_curvatus_ELA214117__testmultiplegenomes.RAST.CDS.489.
- dATP + Cytidine ⇌ CMP + H+ + dADP in the cytosol_0. dATP:cytidine 5'-phosphotransferase (EC 2.7.1.48), encoded by Latilactobacillus_curvatus_ELA214117__testmultiplegenomes.RAST.CDS.489.
- NADPH + H+ + trdox ⇌ NADP + trdrd in the cytosol_0. NADPH oxidized thioredoxin oxidoreductase (EC 1.6.4.5, 1.8.1.9), encoded by Latilactobacillus_curvatus_ELA214117__testmultiplegenomes.RAST.CDS.882 or Latilactobacillus_curvatus_ELA214117__testmultiplegenomes.RAST.CDS.1761.
- CTP + trdrd → H2O + dCTP + trdox in the cytosol_0. 2 Deoxyuridine 5 triphosphate oxydized thioredoxin 2 oxidoreductase (EC 1.17.4.2), encoded by Latilactobacillus_curvatus_ELA214117__testmultiplegenomes.RAST.CDS.1154.
- UTP + trdrd → H2O + dUTP + trdox in the cytosol_0. 2 Deoxyuridine 5 triphosphate oxydized thioredoxin 2 oxidoreductase (EC 1.17.4.2), encoded by Latilactobacillus_curvatus_ELA214117__testmultiplegenomes.RAST.CDS.1154.
- H2O + dUTP → PPi + 2 H+ + dUMP in the cytosol_0. dUTP nucleotidohydrolase (EC 3.6.1.19, 3.6.1.23), encoded by Latilactobacillus_curvatus_ELA214117__testmultiplegenomes.RAST.CDS.579.
- 5-10-Methylenetetrahydrofolate + dUMP → dTMP + Dihydrofolate in the cytosol_0. 5,10-Methylenetetrahydrofolate:dUMP C-methyltransferase (EC 2.1.1.45), encoded by Latilactobacillus_curvatus_ELA214117__testmultiplegenomes.RAST.CDS.703.
- ATP + H+ + dTMP ⇌ ADP + dTDP in the cytosol_0. ATP:dTMP phosphotransferase (EC 2.7.4.12, 2.7.4.13, 2.7.4.9), encoded by Latilactobacillus_curvatus_ELA214117__testmultiplegenomes.RAST.CDS.811.
- ATP + dTDP → ADP + TTP in the cytosol_0. ATP dTDP phosphotransferase (EC 2.7.4.6), encoded by unknown gene.
- Uridine + TTP → H+ + UMP + dTDP in the cytosol_0. dTTP:uridine 5'-phosphotransferase (EC 2.7.1.48), encoded by Latilactobacillus_curvatus_ELA214117__testmultiplegenomes.RAST.CDS.489.
- TTP + Cytidine → CMP + H+ + dTDP in the cytosol_0. dTTP:cytidine 5'-phosphotransferase (EC 2.7.1.48), encoded by Latilactobacillus_curvatus_ELA214117__testmultiplegenomes.RAST.CDS.489.
- UDP + trdrd → H2O + dUDP + trdox in the cytosol_0. 2 Deoxyuridine 5 diphosphate oxidized thioredoxin 2 oxidoreductase (EC 1.17.4.1), encoded by Latilactobacillus_curvatus_ELA214117__testmultiplegenomes.RAST.CDS.1771 and Latilactobacillus_curvatus_ELA214117__testmultiplegenomes.RAST.CDS.1770 and Latilactobacillus_curvatus_ELA214117__testmultiplegenomes.RAST.CDS.1099.
- H2O + dCMP → Phosphate + Deoxycytidine in the cytosol_0. 2'-Deoxycytidine 5'-monophosphate phosphohydrolase (EC 3.1.3.-, 3.1.3.5), encoded by Latilactobacillus_curvatus_ELA214117__testmultiplegenomes.RAST.CDS.880.
- H2O + H+ + dCMP → NH3 + dUMP in the cytosol_0. dCMP aminohydrolase (EC 3.5.4.12), encoded by Latilactobacillus_curvatus_ELA214117__testmultiplegenomes.RAST.CDS.1015.
- H2O + S-Dihydroorotate ⇌ H+ + N-Carbamoyl-L-aspartate in the cytosol_0. (S)-Dihydroorotate amidohydrolase (EC 3.5.2.3), encoded by Latilactobacillus_curvatus_ELA214117__testmultiplegenomes.RAST.CDS.752.
- GTP + Cytidine → GDP + CMP + H+ in the cytosol_0. GTP:cytidine 5'-phosphotransferase (EC 2.7.1.-, 2.7.1.48), encoded by Latilactobacillus_curvatus_ELA214117__testmultiplegenomes.RAST.CDS.489.
- ATP + Deoxyuridine → ADP + H+ + dUMP in the cytosol_0. ATP:deoxyuridine 5'-phosphotransferase (EC 2.7.1.21), encoded by Latilactobacillus_curvatus_ELA214117__testmultiplegenomes.RAST.CDS.371.
- H2O + Uridine ⇌ Uracil + D-Ribose in the cytosol_0. Uridine ribohydrolase (EC 3.2.2.3, 3.2.2.8), encoded by Latilactobacillus_curvatus_ELA214117__testmultiplegenomes.RAST.CDS.639.
- Uracil + PRPP → PPi + H+ + UMP in the cytosol_0. UMP diphosphate phospho alpha D ribosyltransferase (EC 2.4.2.9), encoded by Latilactobacillus_curvatus_ELA214117__testmultiplegenomes.RAST.CDS.376 and Latilactobacillus_curvatus_ELA214117__testmultiplegenomes.RAST.CDS.755.
- H2O + Cytidine ⇌ D-Ribose + Cytosine in the cytosol_0. Cytidine ribohydrolase (EC 3.2.2.3, 3.2.2.8), encoded by Latilactobacillus_curvatus_ELA214117__testmultiplegenomes.RAST.CDS.639.
- H2O + H+ + Cytosine → NH3 + Uracil in the cytosol_0. Cytosine aminohydrolase (EC 3.5.4.1), encoded by Latilactobacillus_curvatus_ELA214117__testmultiplegenomes.RAST.CDS.234.
- H2O + H+ + 5-Methylcytosine → NH3 + Thymine in the cytosol_0. 5-Methylcytosine aminohydrolase (EC 3.5.4.1), encoded by Latilactobacillus_curvatus_ELA214117__testmultiplegenomes.RAST.CDS.234.
- H2O + 2 ATP + L-Glutamine + H2CO3 → 2 ADP + Phosphate + L-Glutamate + 2 H+ + Carbamoylphosphate in the cytosol_0. hydrogen carbonate L glutamine amido ligase ADP forming carbamate phosphorylating (EC 6.3.5.5), encoded by Latilactobacillus_curvatus_ELA214117__testmultiplegenomes.RAST.CDS.750 and Latilactobacillus_curvatus_ELA214117__testmultiplegenomes.RAST.CDS.751.
- L-Aspartate + Carbamoylphosphate → Phosphate + H+ + N-Carbamoyl-L-aspartate in the cytosol_0. Carbamoyl-phosphate:L-aspartate carbamoyltransferase (EC 2.1.3.2), encoded by Latilactobacillus_curvatus_ELA214117__testmultiplegenomes.RAST.CDS.753.
- ATP + Cytidine → ADP + CMP + H+ in the cytosol_0. ATP:cytidine 5'-phosphotransferase (EC 2.7.1.-, 2.7.1.213, 2.7.1.48), encoded by Latilactobacillus_curvatus_ELA214117__testmultiplegenomes.RAST.CDS.489.
- NAD + S-Dihydroorotate ⇌ NADH + H+ + Orotate in the cytosol_0. S dihydroorotate NAD plus oxidoreductase (EC 1.3.1.14, 1.3.3.2), encoded by Latilactobacillus_curvatus_ELA214117__testmultiplegenomes.RAST.CDS.749 or Latilactobacillus_curvatus_ELA214117__testmultiplegenomes.RAST.CDS.748.
- PRPP + Orotate → PPi + H+ + Orotidylic acid in the cytosol_0. Orotidine 5 phosphate diphosphate phospho alpha D ribosyl transferase (EC 2.4.2.10), encoded by Latilactobacillus_curvatus_ELA214117__testmultiplegenomes.RAST.CDS.746.
- H+ + Orotidylic acid → CO2 + UMP in the cytosol_0. orotidine 5 phosphate carboxy lyase UMP forming (EC 4.1.1.23), encoded by Latilactobacillus_curvatus_ELA214117__testmultiplegenomes.RAST.CDS.747.
- ATP + Thymidine → ADP + H+ + dTMP in the cytosol_0. ATP:thymidine 5'-phosphotransferase (EC 2.7.1.21), encoded by Latilactobacillus_curvatus_ELA214117__testmultiplegenomes.RAST.CDS.371.
- GTP + Uridine → GDP + H+ + UMP in the cytosol_0. GTP:uridine 5'-phosphotransferase (EC 2.7.1.48), encoded by Latilactobacillus_curvatus_ELA214117__testmultiplegenomes.RAST.CDS.489.
- ATP + Uridine → ADP + H+ + UMP in the cytosol_0. ATP:uridine 5'-phosphotransferase (EC 2.7.1.48), encoded by Latilactobacillus_curvatus_ELA214117__testmultiplegenomes.RAST.CDS.489.
- UDP + ATP → ADP + UTP in the cytosol_0. ATP UDP phosphotransferase (EC 2.7.4.6), encoded by unknown gene.
- UTP + Uridine → UDP + H+ + UMP in the cytosol_0. UTP:uridine 5'-phosphotransferase (EC 2.7.1.48), encoded by Latilactobacillus_curvatus_ELA214117__testmultiplegenomes.RAST.CDS.489.
- H2O + ATP + L-Glutamine + UTP → ADP + Phosphate + L-Glutamate + CTP + 2 H+ in the cytosol_0. UTP L glutamine amido ligase ADP forming (EC 6.3.4.2), encoded by Latilactobacillus_curvatus_ELA214117__testmultiplegenomes.RAST.CDS.1644.
- ATP + NH3 + UTP → ADP + Phosphate + CTP + 2 H+ in the cytosol_0. UTP:ammonia ligase(ADP-forming) (EC 6.3.4.2), encoded by Latilactobacillus_curvatus_ELA214117__testmultiplegenomes.RAST.CDS.1644.
- UTP + Cytidine → UDP + CMP + H+ in the cytosol_0. UTP:cytidine 5'-phosphotransferase (EC 2.7.1.48), encoded by Latilactobacillus_curvatus_ELA214117__testmultiplegenomes.RAST.CDS.489.

Genes: Latilactobacillus_curvatus_ELA214117__testmultiplegenomes.RAST.CDS.689, Latilactobacillus_curvatus_ELA214117__testmultiplegenomes.RAST.CDS.489, Latilactobacillus_curvatus_ELA214117__testmultiplegenomes.RAST.CDS.880, Latilactobacillus_curvatus_ELA214117__testmultiplegenomes.RAST.CDS.1154, Latilactobacillus_curvatus_ELA214117__testmultiplegenomes.RAST.CDS.747, Latilactobacillus_curvatus_ELA214117__testmultiplegenomes.RAST.CDS.234, Latilactobacillus_curvatus_ELA214117__testmultiplegenomes.RAST.CDS.1015, Latilactobacillus_curvatus_ELA214117__testmultiplegenomes.RAST.CDS.746, Latilactobacillus_curvatus_ELA214117__testmultiplegenomes.RAST.CDS.752, Latilactobacillus_curvatus_ELA214117__testmultiplegenomes.RAST.CDS.371, Latilactobacillus_curvatus_ELA214117__testmultiplegenomes.RAST.CDS.376, Latilactobacillus_curvatus_ELA214117__testmultiplegenomes.RAST.CDS.755, Latilactobacillus_curvatus_ELA214117__testmultiplegenomes.RAST.CDS.639, Latilactobacillus_curvatus_ELA214117__testmultiplegenomes.RAST.CDS.1644, Latilactobacillus_curvatus_ELA214117__testmultiplegenomes.RAST.CDS.753, Latilactobacillus_curvatus_ELA214117__testmultiplegenomes.RAST.CDS.750, Latilactobacillus_curvatus_ELA214117__testmultiplegenomes.RAST.CDS.751, Latilactobacillus_curvatus_ELA214117__testmultiplegenomes.RAST.CDS.749, Latilactobacillus_curvatus_ELA214117__testmultiplegenomes.RAST.CDS.748, Latilactobacillus_curvatus_ELA214117__testmultiplegenomes.RAST.CDS.811, Latilactobacillus_curvatus_ELA214117__testmultiplegenomes.RAST.CDS.1771, Latilactobacillus_curvatus_ELA214117__testmultiplegenomes.RAST.CDS.1770, Latilactobacillus_curvatus_ELA214117__testmultiplegenomes.RAST.CDS.1099, Latilactobacillus_curvatus_ELA214117__testmultiplegenomes.RAST.CDS.1472, Latilactobacillus_curvatus_ELA214117__testmultiplegenomes.RAST.CDS.579, Latilactobacillus_curvatus_ELA214117__testmultiplegenomes.RAST.CDS.882, Latilactobacillus_curvatus_ELA214117__testmultiplegenomes.RAST.CDS.1761, Latilactobacillus_curvatus_ELA214117__testmultiplegenomes.RAST.CDS.703